# Vitamin B6 metabolism - Devosia sp. SD17-2
KEGG pathway devs00750
Organism: Devosia sp. SD17-2 (Prokaryotes > Bacteria > Alphaproteobacteria > Devosia)
The steps and any description are KEGG's general ones. This genome's genes are matched to them by orthology.
Only part of this genome's gene assignments is listed here.
Class: Metabolism > Metabolism of cofactors and vitamins

[Reactions]
- O-Phospho-4-hydroxy-L-threonine => 2-Amino-3-oxo-4-phosphonooxybutyrate. O-Phospho-4-hydroxy-L-threonine + NAD+ <=> 2-Amino-3-oxo-4-phosphonooxybutyrate + NADH + H+ (R05681, EC 1.1.1.262). Catalysed by 4-hydroxythreonine-4-phosphate dehydrogenase: pdxA (NYQ88_15095).
- 2-Amino-3-oxo-4-phosphonooxybutyrate => 3-Amino-2-oxopropyl phosphate. 2-Amino-3-oxo-4-phosphonooxybutyrate <=> 3-Amino-2-oxopropyl phosphate + CO2 (R07406, EC 1.1.1.262). Catalysed by 4-hydroxythreonine-4-phosphate dehydrogenase: pdxA.
